Carnobacterium_maltaromaticum_A35_bc79_testmultiplegenomes (TheMEMOLab/SalmonMicrobialGenomeAtlas_SMGA): genome-scale metabolic model of Carnobacterium maltaromaticum
File Carnobacterium_maltaromaticum_A35_bc79_testmultiplegenomes.mat in the GitHub repository TheMEMOLab/SalmonMicrobialGenomeAtlas_SMGA.
Created by DEMETER, Molecular Systems Physiology group

The model has 1025 reactions, 970 metabolites and 1136 genes. Metabolites by compartment: cytosol 877, extracellular space 93.

Subsystems (reactions, genes):
- Glycerophospholipid metabolism: 104, 28
- Exchange/demand reaction: 101, 152
- Transport, extracellular: 99, 253
- Fatty acid synthesis: 72, 9
- Nucleotide interconversion: 67, 58
- Cell wall biosynthesis: 65, 61
- Glycolysis/gluconeogenesis: 32, 67
- Lipopolysaccharide biosynthesis: 29, 1
- Methionine and cysteine metabolism: 23, 32
- Pyruvate metabolism: 22, 54
- Pyrimidine synthesis: 21, 12
- Peptide metabolism: 18, 3
- Ubiquinone and other terpenoid-quinone biosynthesis: 18, 14
- Pentose phosphate pathway: 18, 26
- Valine, leucine, and isoleucine metabolism: 17, 18
- Purine catabolism: 15, 22
- Glycine, serine, alanine, and threonine metabolism: 14, 28
- Pyrimidine catabolism: 14, 16
- NAD metabolism: 14, 20
- Fatty acid oxidation: 13, 9
- Purine synthesis: 13, 19
- Phenylalanine metabolism: 13, 18
- Folate metabolism: 13, 17
- Aminosugar metabolism: 12, 22
- Arginine and proline metabolism: 11, 18
- Alanine and aspartate metabolism: 10, 19
- Tryptophan metabolism: 9, 11
- Lysine metabolism: 9, 11
- Starch and sucrose metabolism: 9, 15
- Terpenoid backbone biosynthesis: 9, 16
- Inositol phosphate metabolism: 8, 16
- Citric acid cycle: 8, 12
- CoA synthesis: 8, 7
- Vitamin B6 metabolism: 7, 10
- Vitamin B12 metabolism: 7, 2
- Glutamate metabolism: 6, 10
- Reactions with no subsystem: 6, 18
- Pentose and glucuronate interconversions: 5, 8
- Butanoate metabolism: 5, 6
- Urea cycle: 5, 23
- Glutathione metabolism: 5, 9
- Tyrosine metabolism: 5, 11
- Squalene and cholesterol synthesis: 5, 8
- Fructose and mannose metabolism: 5, 9
- Vitamin B2 metabolism: 5, 10
- Propanoate metabolism: 4, 8
- Nucleotide salvage pathway: 4, 6
- Cholesterol metabolism: 4, 4
- Galactose metabolism: 4, 10
- Biotin metabolism: 3, 3
- Methane metabolism: 3, 4
- Heme synthesis: 3, 6
- Glyoxylate and dicarboxylate metabolism: 3, 2
- Unassigned: 3, 2
- Benzoate degradation: 2, 4
- Tetrahydrobiopterin metabolism: 2, 1
- Nucleotide sugar metabolism: 2, 3
- Histone phosphorylation: 2, 15
- ROS detoxification: 2, 3
- Ascorbate and aldarate metabolism: 1, 1
- Miscellaneous: 1, 3
- Histidine metabolism: 1, 1
- Oxidative phosphorylation: 1, 3
- Lipoate metabolism: 1, 4
- Selenoamino acid metabolism: 1, 1
- Plant polysaccharide degradation: 1, 2
- Thiamine metabolism: 1, 2
- Others: 1, 1
- Sulfur metabolism: 1, 6